One subsystem of GCF_964243945.1 (pascalaldo/bigg_models_data), a genome-scale metabolic model of an organism or community that the file does not name: 5 reactions and 13 genes.
The model file names no subsystems; reactions are grouped by the subsystem or pathway that their identifiers have in BiGG, VMH, KEGG or MetaCyc, so a group may be only a fragment of its pathway.

- Cys Gly + H2O → L-Cysteine + Glycine in the cytosol. Alanyl aminopeptidase (cys-gly) (EC 3.4.11.1, 3.4.11.2, 3.4.11.23, 3.4.13.-, 3.4.13.18), encoded by CLOINNGCF_964243945_02885 or CLOINNGCF_964243945_18530 or CLOINNGCF_964243945_18660 or (CLOINNGCF_964243945_10795 and CLOINNGCF_964243945_13600).
- L-Cysteine + H2O → Hydrogen sulfide + Ammonium + Pyruvate in the cytosol. Cysteine Desulfhydrase (EC 4.4.1.1, 4.4.1.28, 4.4.1.8), encoded by CLOINNGCF_964243945_03875 or CLOINNGCF_964243945_06315 or CLOINNGCF_964243945_18525 or CLOINNGCF_964243945_19685.
- O-Acetyl-L-serine + Hydrogen sulfide → Acetate + L-Cysteine + H+ in the cytosol. Cysteine synthase (EC 2.5.1.47, 2.5.1.65), encoded by CLOINNGCF_964243945_11355 or CLOINNGCF_964243945_16390 or CLOINNGCF_964243945_19860.
- L-Cysteine ⇌ L-Alanine + Sulfur in the cytosol. Cysteine desulfurase, encoded by CLOINNGCF_964243945_02885.
- Acetyl-CoA + L-Serine ⇌ O-Acetyl-L-serine + CoA in the cytosol. Serine O-acetyltransferase (EC 2.3.1.30), encoded by CLOINNGCF_964243945_19855.

Subsystem: Cysteine Metabolism